A KEGG organism pathway
Organism: Hemiscyllium ocellatum (epaulette shark) (Eukaryotes > Animals > other Vertebrates > Cartilaginous fishes)
Derived from the reference map by orthology, which does not show that the pathway is active here.

Reactions
- Sulfate => Adenylyl sulfate. ATP + Sulfate <=> Diphosphate + Adenylyl sulfate (R00529, EC 2.7.7.4). Catalysed by 3'-phosphoadenosine 5'-phosphosulfate synthase: papss2b (132826212), papss1 (132833374).
- Adenylyl sulfate => 3'-Phosphoadenylyl sulfate. ATP + Adenylyl sulfate <=> ADP + 3'-Phosphoadenylyl sulfate (R00509, EC 2.7.1.25). Catalysed by 3'-phosphoadenosine 5'-phosphosulfate synthase: papss2b, papss1.

The pathway described above: Sulfur cycle - Hemiscyllium ocellatum (epaulette shark)
KEGG pathway hoc01320
Class: Pathway map
